Lactobacillus taiwanensis strain 601c (Tjmoutinho/Lactobacillus): Pentose and glucuronate interconversions
Organism: Lactobacillus taiwanensis
7 reactions and 7 genes.
The model file names no subsystems; reactions are grouped by the subsystem or pathway that their identifiers have in BiGG, VMH, KEGG or MetaCyc, so a group may be only a fragment of its pathway.

- Xylose <=> D-Lyxulose in the cytosol. D-xylose aldose-ketose-isomerase (EC 5.3.1.5), encoded by 508451_._8_._peg_._340.
- UTP + Glucose-1-phosphate <=> PPi + UDP-glucose in the cytosol. UTP:alpha-D-glucose-1-phosphate uridylyltransferase (EC 2.7.7.9), encoded by 508451_._8_._peg_._1267.
- H2O + Digalacturonate <=> 2 D-Galacturonate in the cytosol. rxn05122 (EC 3.2.1.67), encoded by 508451_._8_._peg_._903.
- L-ribulose-5-phosphate <=> L-Xylulose 5-phosphate in the cytosol. L-ribulose-5-phosphate 3-epimerase (EC 5.-.-.-, 5.1.3.1, 5.1.3.22), encoded by 508451_._8_._peg_._470.
- NADP + L-Lyxitol <=> NADPH + H+ + L-Arabinose in the cytosol. L-Arabitol:NADP+ 1-oxidoreductase (EC 1.1.1.21), encoded by 508451_._8_._peg_._2032.
- L-Arabinose <=> L-Ribulose in the cytosol. L-Arabinose aldose-ketose-isomerase (EC 5.3.1.4), encoded by 508451_._8_._peg_._346.
- L-Xylulose 1-phosphate <=> Glycerone-phosphate + Glycolaldehyde in the cytosol. L-xylulose 1-phosphate glycolaldehyde-lyase (glycerone-phosphate-forming) (EC 4.1.2.19), encoded by 508451_._8_._peg_._1282.

Genes: 508451_._8_._peg_._346, 508451_._8_._peg_._340, 508451_._8_._peg_._1267, 508451_._8_._peg_._903, 508451_._8_._peg_._470, 508451_._8_._peg_._2032, 508451_._8_._peg_._1282